Organism: Escherichia coli
Category: Metabolic

## Summary
Phospholipids are membrane components in E. coli. The major phospholipids of E. coli are phosphatidylethanolamine, phosphatidylglycerol, and cardiolipin. All phospholipids contain sn-glycerol-3-phosphate esterified with fatty acids at the sn-1 and sn-2 positions. The reaction starts from a glycerone phosphate (dihydroxyacetone phosphate) produced in glycolysis. The glycerone phosphate is transformed into an sn-glycerol 3-phosphate (glycerol 3 phosphate) by NADPH-driven glycerol-3-phosphate dehydrogenase. sn-Glycerol 3-phosphate is transformed to a 1-acyl-sn-glycerol 3-phosphate (lysophosphatidic acid). This can be achieved by an sn-glycerol-3-phosphate acyltransferase that interacts either with a long-chain acyl-CoA or with an acyl-[acp]. The 1-acyl-sn-glycerol 3-phosphate is transformed into a 1,2-diacyl-sn-glycerol 3-phosphate (phosphatidic acid) through a 1-acylglycerol-3-phosphate O-acyltransferase. This compound is then converted into a CPD-diacylglycerol through a CTP phosphatidate cytididyltransferase. CPD-diacylglycerol can be transformed either into an L-1-phosphatidylserine or an L-1-phosphatidylglycerol-phosphate through a phosphatidylserine synthase or a phosphatidylglycerophosphate synthase, respectively. The L-1-phosphatidylserine transforms into L-1-phosphatidylethanolamine through a phosphatidylserine decarboxylase. On the other hand, L-1-phosphatidylglycerol-phosphate gets transformed into an L-1-phosphatidyl-glycerol through a phosphatidylglycerophosphatase. These 2 products combine to produce a cardiolipin and an ethanolamine. The L-1 phosphatidyl-glycerol can also interact with cardiolipin synthase resulting in a glycerol and a cardiolipin.

## Reactions and transport
1. Dihydroxyacetone phosphate + Hydrogen Ion + NADPH => NADP + Glycerol 3-phosphate; enzyme: glycerol-3-phosphate dehydrogenase (aerobic) (gpsA); EC 1.1.1.94
2. Acyl carrier protein (acpP) + Glycerol 3-phosphate => Acyl carrier protein (acpP) + LPA(18:1(9Z)/0:0); enzyme: Glycerol-3-phosphate acyltransferase (plsB)
3. LPA(18:1(9Z)/0:0) + Stearoyl-CoA => Coenzyme A + DG(19:1(9Z)/18:1(9Z)/0:0); enzyme: 1-acyl-sn-glycerol-3-phosphate acyltransferase (plsC)
4. Cytidine triphosphate + Hydrogen Ion + DG(19:1(9Z)/18:1(9Z)/0:0) => CDP-DG(19:1(9Z)/18:1(9Z)) + Pyrophosphate; enzyme: Phosphatidate cytidylyltransferase (cdsA)
5. CDP-DG(19:1(9Z)/18:1(9Z)) + Glycerol 3-phosphate => Cytidine monophosphate + Hydrogen Ion + PGP(18:1(9Z)/18:1(9Z)); enzyme: CDP-diacylglycerol--glycerol-3-phosphate 3-phosphatidyltransferase (pgsA)
6. CDP-DG(19:1(9Z)/18:1(9Z)) + L-Serine => Cytidine monophosphate + Hydrogen Ion + PS(19:iso/18:1(9Z)); enzyme: CDP-diacylglycerol--serine O-phosphatidyltransferase (pssA)
7. Acyl carrier protein (acpP) + LPA(18:1(9Z)/0:0) => Acyl carrier protein (acpP) + DG(19:1(9Z)/18:1(9Z)/0:0); enzyme: 1-acyl-sn-glycerol-3-phosphate acyltransferase (plsC)
8. Octadecenoyl-CoA (N-C18:1CoA) + Glycerol 3-phosphate => Coenzyme A + LPA(18:1(9Z)/0:0); enzyme: Glycerol-3-phosphate acyltransferase (plsB)
9. PS(14:0/17:0) + Hydrogen Ion => PE(14:0/17:0cycw7c) + Carbon dioxide; enzyme: Phosphatidylserine decarboxylase proenzyme (psd)
10. PG(19:0cycv8c/19:iso) + PE(14:0/17:0cycw7c) => Ethanolamine + CL(19:0cycv8c/19:0cycv8c/17:0cycw7c/14:0); enzyme: cardiolipin synthase c (clsC)

## Linked pathways
glycolysis and pyruvate dehydrogenase (SMP00807)

## Proteins
1-acyl-sn-glycerol-3-phosphate acyltransferase (plsC, P26647); Glycerol-3-phosphate dehydrogenase [NAD(P)+] (gpsA, P0A6S7); CDP-diacylglycerol--serine O-phosphatidyltransferase (pssA, P23830); Acyl carrier protein (acpP, P0A6A8); Glycerol-3-phosphate acyltransferase (plsB, P0A7A7); CDP-diacylglycerol--glycerol-3-phosphate 3-phosphatidyltransferase (pgsA, P0ABF8); cardiolipin synthase c (clsC, P75919); Phosphatidate cytidylyltransferase (cdsA, P0ABG1); Phosphatidylserine decarboxylase proenzyme (psd, P0A8K1)

## Metabolites
CDP-DG(19:1(9Z)/18:1(9Z)); CL(19:0cycv8c/19:0cycv8c/17:0cycw7c/14:0); Carbon dioxide; Coenzyme A; Cytidine monophosphate; Cytidine triphosphate; DG(19:1(9Z)/18:1(9Z)/0:0); Dihydroxyacetone phosphate; Ethanolamine; Glycerol 3-phosphate; Hydrogen Ion; L-Serine; LPA(18:1(9Z)/0:0); NADP; NADPH; Octadecenoyl-CoA (N-C18:1CoA); PE(14:0/17:0cycw7c); PG(19:0cycv8c/19:iso); PGP(18:1(9Z)/18:1(9Z)); PS(14:0/17:0); PS(19:iso/18:1(9Z)); Pyrophosphate; Stearoyl-CoA

## References
PMID 26443744

Pathway: Phospholipid Biosynthesis CL(19:0cycw7/19:0cycw7/17:0cycw7/14:0) (SMP0001459, PW001444)